Fatty acid activation in an organism or community that the file does not name
Subsystem of SRR9222049.asm1 (Gibbons-Lab/2021_microbiome_course_data), a genome-scale metabolic model of an organism or community that the file does not name. It holds 5 reactions and 2 genes.
The model file names no subsystems; reactions are grouped by the subsystem or pathway that their identifiers have in BiGG, VMH, KEGG or MetaCyc, so a group may be only a fragment of its pathway.

reaction | equation | compartment | EC | gene rule | PMID
Fatty acid  CoA ligase  hexadecanoate | ATP + CoA + Hexadecanoate (n-C16:0) -> AMP + Palmitoyl-CoA (n-C16:0CoA) + Diphosphate | cytosol | 6.2.1.3 | k141_24_58 or k141_49_94 | -
Fatty acid  CoA ligase  hexadecenoate | ATP + CoA + Hexadecenoate (n-C16:1) -> AMP + Hexadecenoyl-CoA (n-C16:1CoA) + Diphosphate | cytosol | - | k141_24_58 | -
Fatty acid  CoA ligase  octadecanoate | ATP + CoA + Octadecanoate (n-C18:0) -> AMP + Diphosphate + Stearoyl-CoA (n-C18:0CoA) | cytosol | 6.2.1.3 | k141_24_58 | -
Fatty acid  CoA ligase  octadecenoate | ATP + CoA + Octadecenoate (n-C18:1) -> AMP + Octadecenoyl-CoA (n-C18:1CoA) + Diphosphate | cytosol | - | k141_24_58 | -
Fatty-acid--CoA ligase (octanoate) | ATP + CoA + Octanoate (n-C8:0) -> AMP + Octanoyl-CoA (n-C8:0CoA) + Diphosphate | cytosol | 6.2.1.3 | k141_24_58 or k141_49_94 | -

Genes: k141_24_58, k141_49_94